KBase model GCF_000010425.1: Transport
Organism: Bifidobacterium adolescentis ATCC 15703
46 reactions and 24 genes.
The model file names no subsystems; reactions are grouped by the subsystem or pathway that their identifiers have in BiGG, VMH, KEGG or MetaCyc, so a group may be only a fragment of its pathway.

1. L-methionine R-oxide transport via ABC system (rxn05614_c0)
   H2O [cytosol] + ATP [cytosol] + L-methionine R-oxide [extracellular space] => ADP [cytosol] + Phosphate [cytosol] + H+ [cytosol] + L-methionine R-oxide [cytosol]
   Genes: BAD_RS05335 and BAD_RS05325

2. Lead (Pb+2) ABC transporter (rxn10344_c0)
   H2O [cytosol] + ATP [cytosol] + Pb [cytosol] => ADP [cytosol] + Phosphate [cytosol] + H+ [cytosol] + Pb [extracellular space]
   Genes: BAD_RS06905 and BAD_RS07710

3. oligopeptide-transporting ATPase (rxn05542_c0), EC 3.6.3.23, 3.A.1.5.-
   H2O [cytosol] + ATP [cytosol] + L-alanylglycine [extracellular space] => ADP [cytosol] + Phosphate [cytosol] + H+ [cytosol] + L-alanylglycine [cytosol]
   Genes: BAD_RS02560 or BAD_RS05800 or (BAD_RS05645 and BAD_RS07635 and BAD_RS06210)

4. Dipeptide transport via ABC system (ala-thr) (rxn05545_c0), EC 3.A.1.5.-
   H2O [cytosol] + ATP [cytosol] + ala-L-Thr-L [extracellular space] => ADP [cytosol] + Phosphate [cytosol] + H+ [cytosol] + ala-L-Thr-L [cytosol]
   Genes: BAD_RS02560 or BAD_RS05800 or (BAD_RS05645 and BAD_RS07635 and BAD_RS06210)

5. Dipeptide transport via ABC system (ala-glu) (rxn05541_c0), EC 3.A.1.5.-
   H2O [cytosol] + ATP [cytosol] + ala-L-glu-L [extracellular space] => ADP [cytosol] + Phosphate [cytosol] + H+ [cytosol] + ala-L-glu-L [cytosol]
   Genes: BAD_RS02560 or BAD_RS05800 or (BAD_RS05645 and BAD_RS07635 and BAD_RS06210)

6. salicin transport via PEP:Pyr PTS (rxn05647_c0)
   Phosphoenolpyruvate [cytosol] + Salicin [extracellular space] <=> Pyruvate [cytosol] + Salicin-6P [cytosol]
   Genes: ptsP and BAD_RS01940

7. Branched chain amino acid:H+ symporter (Leucine) (rxn05243_c0)
   H+ [extracellular space] + L-Leucine [extracellular space] <=> H+ [cytosol] + L-Leucine [cytosol]
   Genes: BAD_RS03400

8. oligopeptide-transporting ATPase (rxn05539_c0), EC 3.6.3.23, 3.A.1.5.-
   H2O [cytosol] + ATP [cytosol] + Cys-Gly [extracellular space] => ADP [cytosol] + Phosphate [cytosol] + H+ [cytosol] + Cys-Gly [cytosol]
   Genes: BAD_RS02560 or BAD_RS05800 or (BAD_RS05645 and BAD_RS07635 and BAD_RS06210)

9. Ammonia transport via diffusion (rxn05466_c0)
   NH3 [extracellular space] <=> NH3 [cytosol]
   Genes: BAD_RS00610

10. oligopeptide-transporting ATPase (rxn05535_c0), EC 3.6.3.23, 3.A.1.5.-
   H2O [cytosol] + ATP [cytosol] + Gly-Met [extracellular space] => ADP [cytosol] + Phosphate [cytosol] + H+ [cytosol] + Gly-Met [cytosol]
   Genes: BAD_RS02560 or BAD_RS05800 or (BAD_RS05645 and BAD_RS07635 and BAD_RS06210)

11. oligopeptide-transporting ATPase (rxn05533_c0), EC 3.6.3.23, 3.A.1.5.-
   H2O [cytosol] + ATP [cytosol] + ala-L-asp-L [extracellular space] => ADP [cytosol] + Phosphate [cytosol] + H+ [cytosol] + ala-L-asp-L [cytosol]
   Genes: BAD_RS02560 or BAD_RS05800 or (BAD_RS05645 and BAD_RS07635 and BAD_RS06210)

12. Branched chain amino acid:H+ symporter (Isoleucine) (rxn05244_c0)
   H+ [extracellular space] + L-Isoleucine [extracellular space] <=> H+ [cytosol] + L-Isoleucine [cytosol]
   Genes: BAD_RS03400

13. Gly-Phe ABC transporters (rxn12850_c0), EC 3.A.1.5.-
   H2O [cytosol] + ATP [cytosol] + Gly-Phe [extracellular space] => ADP [cytosol] + Phosphate [cytosol] + H+ [cytosol] + Gly-Phe [cytosol]
   Genes: BAD_RS02560 or BAD_RS05800 or (BAD_RS05645 and BAD_RS07635 and BAD_RS06210)

14. Gly-Cys ABC transporters (rxn12848_c0), EC 3.A.1.5.-
   H2O [cytosol] + ATP [cytosol] + Gly-Cys [extracellular space] => ADP [cytosol] + Phosphate [cytosol] + H+ [cytosol] + Gly-Cys [cytosol]
   Genes: BAD_RS02560 or BAD_RS05800 or (BAD_RS05645 and BAD_RS07635 and BAD_RS06210)

15. Xanthine ion-coupled transport (rxn05202_c0), EC 2.A.40.-.-
   H+ [extracellular space] + XAN [extracellular space] <=> H+ [cytosol] + XAN [cytosol]
   Genes: BAD_RS03685 and BAD_RS04985

16. oligopeptide-transporting ATPase (rxn05547_c0), EC 3.6.3.23, 3.A.1.5.-
   H2O [cytosol] + ATP [cytosol] + Gly-Gln [extracellular space] => ADP [cytosol] + Phosphate [cytosol] + H+ [cytosol] + Gly-Gln [cytosol]
   Genes: BAD_RS02560 or BAD_RS05800 or (BAD_RS05645 and BAD_RS07635 and BAD_RS06210)

17. riboflavin transport in via proton symport (rxn05645_c0)
   H+ [extracellular space] + Riboflavin [extracellular space] <=> H+ [cytosol] + Riboflavin [cytosol]
   Genes: BAD_RS05140

18. ZN2t4 (rxn05315_c0)
   Zn2+ [cytosol] + H+ [extracellular space] + K+ [extracellular space] <=> Zn2+ [extracellular space] + H+ [cytosol] + K+ [cytosol]
   Genes: BAD_RS05915

19. L-tryptophan transport in via proton symport (rxn05663_c0), EC 2.A.3.1.-
   L-Tryptophan [extracellular space] + H+ [extracellular space] <=> L-Tryptophan [cytosol] + H+ [cytosol]
   Genes: BAD_RS00445

20. Gly-Try ABC transporters (rxn12851_c0), EC 3.A.1.5.-
   H2O [cytosol] + ATP [cytosol] + Gly-Tyr [extracellular space] => ADP [cytosol] + Phosphate [cytosol] + H+ [cytosol] + Gly-Tyr [cytosol]
   Genes: BAD_RS02560 or BAD_RS05800 or (BAD_RS05645 and BAD_RS07635 and BAD_RS06210)

21. Proton sodium antiport (rxn05209_c0)
   H+ [cytosol] + Na+ [extracellular space] <=> H+ [extracellular space] + Na+ [cytosol]
   Genes: nhaA or BAD_RS08305 or BAD_RS08305

22. cobalt transport in/out via permease (no H+) (rxn10474_c0)
   Co2+ [cytosol] <=> Co2+ [extracellular space]
   Genes: BAD_RS04635

23. L-methionine S-oxide transport via ABC system (rxn05613_c0)
   H2O [cytosol] + ATP [cytosol] + L-Methionine S-oxide [extracellular space] => ADP [cytosol] + Phosphate [cytosol] + H+ [cytosol] + L-Methionine S-oxide [cytosol]
   Genes: BAD_RS05335 and BAD_RS05325

24. chlorideion transport out via diffusion (rxn10473_c0)
   Cl- [cytosol] <=> Cl- [extracellular space]
   Genes: BAD_RS08390 and BAD_RS00355

25. oligopeptide-transporting ATPase (rxn05544_c0), EC 3.6.3.23, 3.A.1.5.-
   H2O [cytosol] + ATP [cytosol] + Ala-Leu [extracellular space] => ADP [cytosol] + Phosphate [cytosol] + H+ [cytosol] + Ala-Leu [cytosol]
   Genes: BAD_RS02560 or BAD_RS05800 or (BAD_RS05645 and BAD_RS07635 and BAD_RS06210)

26. cadminum transport out via antiport (rxn05517_c0)
   H+ [extracellular space] + K+ [extracellular space] + Cd2+ [cytosol] <=> H+ [cytosol] + K+ [cytosol] + Cd2+ [extracellular space]
   Genes: BAD_RS05915

27. oligopeptide-transporting ATPase (rxn05537_c0), EC 3.6.3.23
   H2O [cytosol] + ATP [cytosol] + gly-asp-L [extracellular space] => ADP [cytosol] + Phosphate [cytosol] + H+ [cytosol] + gly-asp-L [cytosol]
   Genes: BAD_RS02560 or BAD_RS05800 or (BAD_RS05645 and BAD_RS07635 and BAD_RS06210)

28. Dipeptide transport via ABC system (gly-pro-L) (rxn05538_c0), EC 3.A.1.5.-
   H2O [cytosol] + ATP [cytosol] + gly-pro-L [extracellular space] => ADP [cytosol] + Phosphate [cytosol] + H+ [cytosol] + gly-pro-L [cytosol]
   Genes: BAD_RS02560 or BAD_RS05800 or (BAD_RS05645 and BAD_RS07635 and BAD_RS06210)

29. Gly-Leu ABC transporters (rxn12849_c0), EC 3.A.1.5.-
   H2O [cytosol] + ATP [cytosol] + Gly-Leu [extracellular space] => ADP [cytosol] + Phosphate [cytosol] + H+ [cytosol] + Gly-Leu [cytosol]
   Genes: BAD_RS02560 or BAD_RS05800 or (BAD_RS05645 and BAD_RS07635 and BAD_RS06210)

30. TYRt6 (rxn05301_c0), EC 2.A.3.1.-
   H+ [extracellular space] + L-Tyrosine [extracellular space] <=> H+ [cytosol] + L-Tyrosine [cytosol]
   Genes: BAD_RS00445

31. Biotin ABC transporter (rxn05223_c0)
   H2O [cytosol] + ATP [cytosol] + BIOT [extracellular space] => ADP [cytosol] + Phosphate [cytosol] + H+ [cytosol] + BIOT [cytosol]
   Genes: BAD_RS01345

32. O2 transport via diffusion (rxn05468_c0)
   O2 [extracellular space] <=> O2 [cytosol]

33. Dipeptide transport via ABC system (gly-glu) (rxn05534_c0)
   H2O [cytosol] + ATP [cytosol] + gly-glu-L [extracellular space] => ADP [cytosol] + Phosphate [cytosol] + H+ [cytosol] + gly-glu-L [cytosol]
   Genes: BAD_RS02560 or BAD_RS05800 or (BAD_RS05645 and BAD_RS07635 and BAD_RS06210)

34. L-valine transport in via proton symport (rxn05669_c0)
   H+ [extracellular space] + L-Valine [extracellular space] <=> H+ [cytosol] + L-Valine [cytosol]
   Genes: BAD_RS03400

35. oligopeptide-transporting ATPase (rxn05540_c0), EC 3.6.3.23, 3.A.1.5.-
   H2O [cytosol] + ATP [cytosol] + Ala-Gln [extracellular space] => ADP [cytosol] + Phosphate [cytosol] + H+ [cytosol] + Ala-Gln [cytosol]
   Genes: BAD_RS02560 or BAD_RS05800 or (BAD_RS05645 and BAD_RS07635 and BAD_RS06210)

36. Dipeptide transport via ABC system (met-ala) (rxn05536_c0), EC 3.A.1.5.-
   H2O [cytosol] + ATP [cytosol] + met-L-ala-L [extracellular space] => ADP [cytosol] + Phosphate [cytosol] + H+ [cytosol] + met-L-ala-L [cytosol]
   Genes: BAD_RS02560 or BAD_RS05800 or (BAD_RS05645 and BAD_RS07635 and BAD_RS06210)

37. Dipeptide transport via ABC system (gly-asn) (rxn05546_c0), EC 3.A.1.5.-
   H2O [cytosol] + ATP [cytosol] + gly-asn-L [extracellular space] => ADP [cytosol] + Phosphate [cytosol] + H+ [cytosol] + gly-asn-L [cytosol]
   Genes: BAD_RS02560 or BAD_RS05800 or (BAD_RS05645 and BAD_RS07635 and BAD_RS06210)

38. oligopeptide-transporting ATPase (rxn05543_c0), EC 3.6.3.23, 3.A.1.5.-
   H2O [cytosol] + ATP [cytosol] + Ala-His [extracellular space] => ADP [cytosol] + Phosphate [cytosol] + H+ [cytosol] + Ala-His [cytosol]
   Genes: BAD_RS02560 or BAD_RS05800 or (BAD_RS05645 and BAD_RS07635 and BAD_RS06210)

39. PHEt6 (rxn05306_c0), EC 2.A.3.1.-
   L-Phenylalanine [extracellular space] + H+ [extracellular space] <=> L-Phenylalanine [cytosol] + H+ [cytosol]
   Genes: BAD_RS00445

40. CO2 transporter via diffusion (rxn05467_c0)
   CO2 [extracellular space] <=> CO2 [cytosol]

41. Glycoaldehydye reversible transport (rxn09680_c0)
   Glycolaldehyde [cytosol] => Glycolaldehyde [extracellular space]

42. transport of 4-hydroxybenzyl alcohol [extraorganism-cytosol](passive) (rxn12376_c0)
   4-Hydroxy-benzylalcohol [cytosol] => 4-Hydroxy-benzylalcohol [extracellular space]

43. Copper transport via ABC system (rxn10481_c0)
   H2O [cytosol] + ATP [cytosol] + Cu2+ [extracellular space] => ADP [cytosol] + Phosphate [cytosol] + Cu2+ [cytosol] + H+ [cytosol]
   Genes: BAD_RS06905 and BAD_RS07710

44. Copper-transporting ATPase (rxn05528_c0), EC 3.6.3.-, 3.6.3.4, 3.A.3.-.-
   H2O [cytosol] + ATP [cytosol] + Cu2+ [cytosol] => ADP [cytosol] + Phosphate [cytosol] + Cu2+ [extracellular space] + H+ [cytosol]
   Genes: BAD_RS06905 and BAD_RS07710

45. Mg2+-importing ATPase (rxn10571_c0), EC 3.6.3.2, 7.2.2.m
   H2O [cytosol] + ATP [cytosol] + Mg [extracellular space] => ADP [cytosol] + Phosphate [cytosol] + H+ [cytosol] + Mg [cytosol]

46. magnesium transport in/out via permease (no H+) (rxn05616_c0), EC 1.A.35.-.-
   Mg [cytosol] <=> Mg [extracellular space]
   Genes: BAD_RS04635